Valine, leucine and isoleucine degradation in Ligilactobacillus salivarius
Subsystem of Lactobacillus salivarius strain JCM 1045 (Tjmoutinho/Lactobacillus), a genome-scale metabolic model of Ligilactobacillus salivarius. It holds 6 reactions and 2 genes.
The model file names no subsystems; reactions are grouped by the subsystem or pathway that their identifiers have in BiGG, VMH, KEGG or MetaCyc, so a group may be only a fragment of its pathway.

1. (2S,3S)-3-hydroxy-2-methylbutanoyl-CoA:NAD+ oxidoreductase (rxn02933_c), EC 1.1.1.178, 1.1.1.35
   NAD + 2-methyl-3-hydroxy-butyryl-CoA ⇌ NADH + H+ + 2-Methylacetoacetyl-CoA  (cytosol)
   Genes: 1624__SBML_DOT4SBML_DOT__peg_._1738 or 1624__SBML_DOT4SBML_DOT__peg_._1738

2. L-Isoleucine:2-oxoglutarate aminotransferase (rxn01575_c), EC 2.6.1.42
   2-Oxoglutarate + L-Isoleucine ⇌ L-Glutamate + 3MOP  (cytosol)
   Genes: 1624__SBML_DOT4SBML_DOT__peg_._1173

3. L-Valine:2-oxoglutarate aminotransferase (rxn00903_c), EC 2.6.1.42, 2.6.1.6
   2-Oxoglutarate + L-Valine ⇌ L-Glutamate + 3-Methyl-2-oxobutanoate  (cytosol)
   Genes: 1624__SBML_DOT4SBML_DOT__peg_._1173

4. L-Leucine:2-oxoglutarate aminotransferase (rxn00806_c), EC 2.6.1.42, 2.6.1.6, 2.6.1.67
   2-Oxoglutarate + L-Leucine ⇌ L-Glutamate + 4MOP  (cytosol)
   Genes: 1624__SBML_DOT4SBML_DOT__peg_._1173

5. (2S,3S)-3-Hydroxy-2-methylbutanoyl-CoA hydro-liase (rxn02934_c), EC 4.2.1.17
   2-methyl-3-hydroxy-butyryl-CoA → H2O + Tiglyl-CoA  (cytosol)

6. acetyl-CoA:propanoyl-CoA 2-C-acetyltransferase (rxn00676_c), EC 2.3.1.16, 2.3.1.9
   Acetyl-CoA + Propionyl-CoA → CoA + 2-Methylacetoacetyl-CoA  (cytosol)